A KEGG organism pathway
Organism: Corynebacterium geronticis (Prokaryotes > Bacteria > Actinomycetota > Corynebacterium)
Derived from the reference map by orthology, which does not show that the pathway is active here.

Reactions:
  Hydrogen sulfide => L-Cysteine. O-Acetyl-L-serine + Hydrogen sulfide <=> L-Cysteine + Acetate (R00897, EC 2.5.1.47). Catalysed by cysteine synthase: cysK1 (CGERO_02160).

This pathway is Sulfur cycle - Corynebacterium geronticis.
KEGG pathway cgk01320
Class: Pathway map

Sulfur is one of the six most common chemical elements CHNOPS that constitute living organisms. This map shows a biogeochemical cycle of sulfur compounds and how different microorganisms are responsible for chemical transformations under different environments including atmospheric, hydrospheric and lithospheric environments. Details of chemical reactions and responsible enzymes are shown in map00920 for Sulfur metabolism. Here chemical transformations are represented by KEGG modules, including sulfur reduction from elemental sulfur to hydrogen sulfide by sulfur-reducing bacteria and archaea, sulfide oxidation from hydrogen sulfide to elemental sulfur by sulfur-oxidizing phototrophs, sulfur oxidataion from thiosulfate to sulfate by sulfur-oxidizing chemotrophs, dissimilatory sulfate reduction by sulfate-reducing bacteria and archaea, and assimilatory sulfate reduction by both prokaryotes and eukaryotes excluding animals.

Modules complete in this genome:
  Cysteine biosynthesis, serine => cysteine (M00021)
